Path2Models BMID000000140391: Biosynthesis of vancomycin group antibiotics
Organism: Hippea maritima (strain ATCC 700847 / DSM 10411 / MH2)
1 reaction and 3 genes.
The model assigns no subsystems; reactions are grouped by the KEGG pathway of their KEGG reaction, so a group may be only a fragment of its pathway. Arrows are two-way because the pipeline did not curate directions.

1. dTDPglucose 4,6-hydro-lyase, EC 4.2.1.46
   H2O + dTDP-4-dehydro-6-deoxy-alpha-D-glucose <=> dTDP-alpha-D-glucose  (intracellular)
   Genes: Hipma_1654 or Hipma_1703 or MetaCyc_GHVE_1760_MONOMER

Genes: Hipma_1654, Hipma_1703, MetaCyc_GHVE_1760_MONOMER